Taurine and hypotaurine metabolism in Anaerotignum propionicum DSM 1682
Subsystem of Anaerotignum_propionicum_DSM_1682_strain_X2_SEED_model (Waschina/gapseqEval), a genome-scale metabolic model of Anaerotignum propionicum DSM 1682. It holds 4 reactions and 4 genes.
The model file names no subsystems; reactions are grouped by the subsystem or pathway that their identifiers have in BiGG, VMH, KEGG or MetaCyc, so a group may be only a fragment of its pathway.

1. 3 Sulfo L alanine carboxy lyase taurine forming, EC 4.1.1.-, 4.1.1.15, 4.1.1.29
   H+ + L-Cysteate ⇌ CO2 + Taurine  (cytosol_0)
   Genes: fig|991789.25.peg.2202

2. L-arginine:taurine amidinotransferase, EC 2.1.4.1
   L-Arginine + Taurine ⇌ Ornithine + Taurocyamine  (cytosol_0)
   Genes: fig|991789.25.peg.574

3. ATP:acetate phosphotransferase, EC 2.7.2.1, 2.7.2.15
   ATP + Acetate ⇌ ADP + Acetylphosphate  (cytosol_0)
   Genes: fig|991789.25.peg.2565

4. acetyl CoA phosphate acetyltransferase, EC 2.3.1.8
   Phosphate + Acetyl-CoA ⇌ CoA + Acetylphosphate  (cytosol_0)
   Genes: fig|991789.25.peg.2564

Genes: fig|991789.25.peg.2202, fig|991789.25.peg.2565, fig|991789.25.peg.574, fig|991789.25.peg.2564